Histidine metabolism in Synechocystis sp. PCC 6803
Subsystem of Synechocystis sp. PCC 6803_GCF_000009725.1.seed (wupeng1998/PEAR), a genome-scale metabolic model of Synechocystis sp. PCC 6803. It holds 11 reactions and 13 genes.
The model file names no subsystems; reactions are grouped by the subsystem or pathway that their identifiers have in BiGG, VMH, KEGG or MetaCyc, so a group may be only a fragment of its pathway.

- 2-Oxoglutarate + L-histidinol-phosphate <=> L-Glutamate + imidazole acetol-phosphate in the cytosol. 5-Amino-2-oxopentanoate:2-oxoglutarate aminotransferase (EC 2.6.1.9), encoded by WP_014407103.1.
- ATP + PRPP => PPi + H+ + Phosphoribosyl-ATP in the cytosol. 1-(5-phospho-D-ribosyl)-ATP:diphosphate phospho-alpha-D-ribosyl-transferase (EC 2.4.2.17), encoded by WP_010874182.1 or WP_010874078.1.
- H2O + Phosphoribosyl-ATP => PPi + 2 H+ + Phosphoribosyl-AMP in the cytosol. Phosphoribosyl-ATP pyrophosphohydrolase (EC 3.6.1.31), encoded by WP_014407168.1.
- H2O + Phosphoribosyl-AMP <=> phosphoribosylformiminoaicar-phosphate in the cytosol. 1-(5-phospho-D-ribosyl)-AMP 1,6-hydrolase (EC 3.5.4.19), encoded by WP_014407168.1.
- H+ + phosphoribosylformiminoaicar-phosphate <=> phosphoribulosylformimino-AICAR-phosphate in the cytosol. N-(5'-Phospho-D-ribosylformimino)-5-amino-1- (5''-phospho-D-ribosyl)-4-imidazolecarboxamide ketol-isomerase (EC 5.3.1.16), encoded by WP_010874150.1.
- L-Glutamine + phosphoribulosylformimino-AICAR-phosphate => L-Glutamate + 2 H+ + D-erythro-imidazol-glycerol-phosphate + AICAR in the cytosol. Imidazole-glycerol-3-phosphate synthase (EC 2.4.2.-, 4.1.3.-, 4.3.2.10), encoded by WP_010873786.1 or WP_010872815.1.
- D-erythro-imidazol-glycerol-phosphate => H2O + imidazole acetol-phosphate in the cytosol. D-erythro-1-(Imidazol-4-yl)glycerol 3-phosphate hydro-lyase (EC 4.2.1.19), encoded by WP_010873799.1.
- H2O + L-histidinol-phosphate => Phosphate + L-Histidinol in the cytosol. L-Histidinol-phosphate phosphohydrolase (EC 3.1.3.15), encoded by WP_014407159.1 or WP_010872489.1.
- NAD + L-Histidinol <=> NADH + H+ + L-Histidinal in the cytosol. L-Histidinol:NAD+ oxidoreductase (EC 1.1.1.23), encoded by WP_010871592.1 or WP_010871708.1.
- H2O + NAD + L-Histidinal => NADH + 2 H+ + L-Histidine in the cytosol. L-Histidinal:NAD+ oxidoreductase (EC 1.1.1.23), encoded by WP_010871592.1 or WP_010871708.1.
- H2O + NAD + Imidazole acetaldehyde => NADH + 2 H+ + 4-Imidazoleacetate in the cytosol. Imidazole acetaldehyde:NAD+ oxidoreductase (EC 1.2.1.3), encoded by WP_010873792.1.